Cardiolipin Biosynthesis CL(i-13:0/i-15:0/18:0/i-21:0) (SMP0510509)

Organism: Mus musculus
Category: Metabolite Pathway / Metabolic

Summary:
Cardiolipin (CL) is an important component of the inner mitochondrial membrane where it constitutes about 20% of the total lipid composition. It is essential for the optimal function of numerous enzymes that are involved in mitochondrial energy metabolism (Wikipedia). Cardiolipin biosynthesis occurs mainly in the mitochondria, but there also exists an alternative synthesis route for CDP-diacylglycerol that takes place in the endoplasmic reticulum. This second route may supplement this pathway. All membrane-localized enzymes are coloured dark green in the image. First, dihydroxyacetone phosphate (or glycerone phosphate) from glycolysis is used by the cytosolic enzyme glycerol-3-phosphate dehydrogenase [NAD(+)] to synthesize sn-glycerol 3-phosphate. Second, the mitochondrial outer membrane enzyme glycerol-3-phosphate acyltransferase esterifies an acyl-group to the sn-1 position of sn-glycerol 3-phosphate to form 1-acyl-sn-glycerol 3-phosphate (lysophosphatidic acid or LPA). Third, the enzyme 1-acyl-sn-glycerol-3-phosphate acyltransferase converts LPA into phosphatidic acid (PA or 1,2-diacyl-sn-glycerol 3-phosphate) by esterifying an acyl-group to the sn-2 position of the glycerol backbone. PA is then transferred to the inner mitochondrial membrane to continue cardiolipin synthesis. Fourth, magnesium-dependent phosphatidate cytidylyltransferase catalyzes the conversion of PA into CDP-diacylglycerol. Fifth, CDP-diacylglycerol--glycerol-3-phosphate 3-phosphatidyltransferase synthesizes phosphatidylglycerophosphate (PGP). Sixth, phosphatidylglycerophosphatase and protein-tyrosine phosphatase dephosphorylates PGP to form phosphatidylglycerol (PG). Last, cardiolipin synthase catalyzes the synthesis of cardiolipin by transferring a phosphatidyl group from a second CDP-diacylglycerol to PG. It requires a divalent metal cation cofactor.

Reactions among these elements:
1. Dihydroxyacetone phosphate + NADH => Glycerol 3-phosphate + NAD; catalysed by Glycerol-3-phosphate dehydrogenase [NAD(+)], cytoplasmic (Gpd1)
2. Isotridecanoyl-CoA + Glycerol 3-phosphate => Coenzyme A + LysoPA(i-13:0/0:0); catalysed by Glycerol-3-phosphate acyltransferase
3. LysoPA(i-13:0/0:0) + Isopentadecanoyl-CoA => PA(i-13:0/i-15:0) + Coenzyme A; catalysed by 1-Acyl-sn-glycerol-3-phosphate acyltransferase epsilon
4. Cytidine triphosphate + PA(i-13:0/i-15:0) => Pyrophosphate + CDP-DG(i-13:0/i-15:0); catalysed by Phosphatidate cytidylyltransferase 2
5. CDP-DG(i-13:0/i-15:0) + Glycerol 3-phosphate => PGP(i-13:0/i-15:0) + Cytidine monophosphate; catalysed by CDP-diacylglycerol--glycerol-3-phosphate 3-phosphatidyltransferase, mitochondrial

Proteins:
Glycerol-3-phosphate dehydrogenase [NAD(+)], cytoplasmic (Gpd1, P13707); Glycerol-3-phosphate dehydrogenase [NAD(+)], cytoplasmic (Gpd1, Q5DTS5); 1-Acyl-sn-glycerol-3-phosphate acyltransferase epsilon (Agpat5, Q9D1E8); 1-acyl-sn-glycerol-3-phosphate acyltransferase epsilon (Agpat5, Q8CGN6); Phosphatidate cytidylyltransferase 2 (Cds2, Q99L43); Phosphatidate cytidylyltransferase 2 (Cds2, Q6NSU1); CDP-diacylglycerol--glycerol-3-phosphate 3-phosphatidyltransferase, mitochondrial (Pgs1, Q8BHF7); CDP-diacylglycerol--glycerol-3-phosphate 3-phosphatidyltransferase, mitochondrial (Pgs1, Q8R4R7); Phosphatidylglycerophosphatase and protein-tyrosine phosphatase 1 (Ptpmt1, Q66GT5); Phosphatidylglycerophosphatase and protein-tyrosine phosphatase 1 (Ptpmt1, Q9D622); Glycerol-3-phosphate acyltransferase; Cardiolipin synthase

Genes in the diagram:
Gpam, Crls1

Metabolites:
CDP-DG(i-13:0/i-15:0); Coenzyme A; Cytidine monophosphate; Cytidine triphosphate; Dihydroxyacetone phosphate; Glycerol 3-phosphate; Hydrogen Ion; Isopentadecanoyl-CoA; Isotridecanoyl-CoA; LysoPA(i-13:0/0:0); NAD; NADH; PA(i-13:0/i-15:0); PG(16:0/16:0); PGP(i-13:0/i-15:0); Phosphate; Pyrophosphate; Water

References:
PMID 3027100, PMID 3755721, PMID 3015943, PMID 1721057, PMID 16682971, PMID 16141072